Cardiolipin Biosynthesis CL(10:0/12:0/15:1(9Z)/25:0) (PW003800)

Organism: Saccharomyces cerevisiae S288C
Source: YMDB

Proteins
Probable 1-acyl-sn-glycerol-3-phosphate acyltransferase (SLC1, YDL052C, P33333); Glycerol-3-phosphate O-acyltransferase 1 (GPT1, YBL011W, P32784); Glycerol-3-phosphate O-acyltransferase 2 (GPT2, YKR067W, P36148); Lysophospholipid acyltransferase (ALE1, YOR175C, Q08548); CDP-diacylglycerol--glycerol-3-phosphate 3-phosphatidyltransferase (PGS1, YCL004W, P25578); Phosphatidate cytidylyltransferase (CDS1, YBR029C, P38221); Cardiolipin synthase (CRD1, YDL142C, Q07560); Lipase 5 (TGL5, YOR081C, Q12043); Lipase 4 (TGL4, YKR089C, P36165); Phosphatidylglycerophosphatase GEP4, mitochondrial (GEP4, YHR100C, P38812); Taz1p (N1NWI7); Cld1p (N1P9W4); Mitochondrial distribution and morphology protein 35 (MDM35, YKL053C-A, O60200); Mitochondrial distribution and morphology protein 10 (MDM10, YAL010C, P18409); Maintenance of mitochondrial morphology protein 1 (MMM1, YLL006W, P41800); Mitochondrial distribution and morphology protein 34 (MDM34, YGL219C, P53083); Phosphatidate cytidylyltransferase, mitochondrial (TAM41, YGR046W, P53230); Protein UPS1, mitochondrial (UPS1, YLR193C, Q05776); Lysophosphatidic acid:oleoyl-CoA acyltransferase 1 (LOA1, YPR139C, Q06508); Mitochondrial distribution and morphology protein 12 (MDM12, YOL009C, Q92328)

Metabolites
Coenzyme A; Glycerol 3-phosphate; Pyrophosphate; LPA(16:0/0:0); Cytidine triphosphate; Palmityl-CoA; Dihydroxyacetone phosphate; Cytidine monophosphate; NADPH; NADP; hexadec-2-enoyl-CoA; palmitoyl-CoA; hydron; water; phosphate; PA(16:0/16:1(9Z)); CL(10:0/12:0/15:1(9Z)/25:0); 1-MLCL(0:0/16:0/16:0/16:0); 2-MLCL(16:0/16:0/16:0/0:0); CDP-DG(10:0/12:0); CDP-DG(15:1(9Z)/25:0); PA(10:0/12:0); PGP(16:0/16:0); PG(16:0/16:0); Glycerone phosphate

Reactions of these enzymes among the pathway's metabolites
1. PA(10:0/12:0) + Hydrogen Ion + Cytidine triphosphate => Pyrophosphate + CDP-DG(10:0/12:0); enzyme: Phosphatidate cytidylyltransferase (CDS1), Phosphatidate cytidylyltransferase, mitochondrial (TAM41)
2. CDP-DG(10:0/12:0) + Glycerol 3-phosphate => PGP(16:0/16:0) + Hydrogen Ion + Cytidine monophosphate; enzyme: CDP-diacylglycerol--glycerol-3-phosphate 3-phosphatidyltransferase (PGS1)
3. PGP(16:0/16:0) + water => phosphate + PG(16:0/16:0); enzyme: Phosphatidylglycerophosphatase GEP4, mitochondrial (GEP4)
4. PG(16:0/16:0) + CDP-DG(15:1(9Z)/25:0) => Cytidine monophosphate + Hydrogen Ion + CL(10:0/12:0/15:1(9Z)/25:0); enzyme: Cardiolipin synthase (CRD1)
5. CL(10:0/12:0/15:1(9Z)/25:0) => 1-MLCL(0:0/16:0/16:0/16:0); enzyme: Cld1p (N1P9W4)
6. 2-MLCL(16:0/16:0/16:0/0:0) => CL(10:0/12:0/15:1(9Z)/25:0); enzyme: Taz1p (N1NWI7)